One subsystem of iAF1260 (Alef125/Biology), a genome-scale metabolic model of an organism or community that the file does not name: 14 reactions.
The model file names no subsystems; reactions are grouped by the subsystem or pathway that their identifiers have in BiGG, VMH, KEGG or MetaCyc, so a group may be only a fragment of its pathway.

- hom-L + Succinyl-CoA → O-Succinyl-L-homoserine + Coenzyme A in the cytosol. Homoserine O-succinyltransferase (EC 2.3.1.46), no gene assigned.
- cys-L + O-Succinyl-L-homoserine → cyst-L + H+ + Succinate in the cytosol. O-succinylhomoserine lyase (L-cysteine) (EC 2.5.1.48), no gene assigned.
- cyst-L + H2O → hcys-L + Ammonium + Pyruvate in the cytosol. Cystathionine b-lyase (EC 4.4.1.8), no gene assigned.
- S-Adenosyl-L-methionine + hcys-L → S-Adenosyl-L-homocysteine + H+ + met-L in the cytosol. Homocysteine S-methyltransferase (EC 2.1.1, 2.1.1.10), no gene assigned.
- S-Adenosyl-L-homocysteine + H2O → S-Ribosyl-L-homocysteine + Adenine in the cytosol. S-adenosylhomocysteine nucleosidase (EC 3.2.2.9), no gene assigned.
- S-Ribosyl-L-homocysteine → 4,5-dihydroxy-2,3-pentanedione + hcys-L in the cytosol. S-ribosylhomocysteine cleavage enzyme (EC 4.4.1.21), no gene assigned.
- 4,5-dihydroxy-2,3-pentanedione → 4-hydroxy-5-methyl-3(2H)-furanone + H2O in the cytosol. 4,5-dihydroxy-2,3-pentanedione cyclization (spontaneous), no gene assigned.
- S-Methyl-L-methionine + hcys-L → H+ + 2 met-L in the cytosol. Homocysteine Methyltransferase (EC 2.1.1.10), no gene assigned.
- ATP C10H12N5O13P3 + H2O + met-L → S-Adenosyl-L-methionine + Phosphate + Diphosphate in the cytosol. Methionine adenosyltransferase (EC 2.5.1.6), no gene assigned.
- Hydrogen peroxide + met-L → metsox-S-L + H2O in the cytosol. Methionine oxidation (spontaneous), no gene assigned.
- metsox-S-L + Reduced thioredoxin → H2O + met-L + Oxidized thioredoxin in the cytosol. L-methionine-S-oxide reductase (EC 1.8.4.13, 1.8.4.14), no gene assigned.
- Hydrogen peroxide + met-L → metsox-R-L + H2O in the cytosol. Methionine oxidation 2 (spontaneous), no gene assigned.
- metsox-R-L + Reduced thioredoxin → H2O + met-L + Oxidized thioredoxin in the cytosol. L-methionine-R-sulfoxide reductase (EC 1.8.4.14), no gene assigned.
- 5-Methyltetrahydrofolate + hcys-L → H+ + met-L + 5,6,7,8-Tetrahydrofolate in the cytosol. Methionine synthase (EC 2.1.1.13), no gene assigned.

Subsystem: Methionine Metabolism